Ubiquinone and other terpenoid-quinone biosynthesis in Acinetobacter baumannii ABNIH22
Subsystem of AGORA2 Acinetobacter baumannii ABNIH22, a genome-scale metabolic model of Acinetobacter baumannii ABNIH22, version 2.01. It holds 20 reactions and 8 genes.

1. S-adenosylmethione:2-demthylmenaquinone methyltransferase (menaquinone 8)
   2-Demethylmenaquinone 8 + S-Adenosyl-L-methionine <=> S-Adenosyl-L-homocysteine + H+ + Menaquinone 8  (cytosol)
   Genes: 1094486.3.600.peg

2. 3-demethylubiquinone-9 3-o-methyltransferase, EC 2.1.1.64
   S-Adenosyl-L-methionine + 2-Octaprenyl-3-methyl-5-hydroxy-6-methoxy-1,4-benzoquinone <=> S-Adenosyl-L-homocysteine + Ubiquinone-8  (cytosol)
   Genes: 1094486.3.1803_11.peg or 1094486.3.1803_11.peg

3. Chorismate pyruvate lyase, EC 4.1.3.40
   chorismate => 4-hydroxybenzoate + Pyruvate  (cytosol)
   Genes: 1094486.3.3034_1.peg

4. Hydroxybenzoate octaprenyltransferase, EC 2.5.1.39
   4-hydroxybenzoate + all-trans-Octaprenyl diphosphate => 3-Octaprenyl-4-hydroxybenzoate + Diphosphate  (cytosol)
   Genes: 1094486.3.3033_4.peg

5. Octaprenyl-hydroxybenzoate decarboxylase, EC 4.1.1.-
   3-Octaprenyl-4-hydroxybenzoate + H+ => 2-Octaprenylphenol + CO2  (cytosol)
   Genes: 1094486.3.597_7.peg

6. R04987, EC 1.14.13.-
   2-Octaprenylphenol + H+ + NADPH + O2 => 2-Octaprenyl-6-hydroxyphenol + H2O + NADP+  (cytosol)
   Genes: 1094486.3.1776.peg

7. 2-octaprenyl-6-hydroxyphenol methylase, EC 2.1.1.222, 2.1.1.64
   2-Octaprenyl-6-hydroxyphenol + S-Adenosyl-L-methionine => 2-Octaprenyl-6-methoxyphenol + S-Adenosyl-L-homocysteine + H+  (cytosol)
   Genes: 1094486.3.1803_11.peg or 1094486.3.1803_11.peg

8. 2-octaprenyl-6-methoxyphenol hydroxylase, EC 1.14.13.-
   2-Octaprenyl-6-methoxyphenol + O2 => 2-Octaprenyl-6-methoxy-1,4-benzoquinone + H2O  (cytosol)
   Genes: 1094486.3.1777.peg

9. 2-octaprenyl-6-methoxyphenol hydroxylase (anaerobic), EC 1.14.13.-
   2-Octaprenyl-6-methoxyphenol + 2 ATP + 3 H2O + NAD+ => 2-Octaprenyl-6-methoxy-1,4-benzoquinol + 2 ADP + 3 H+ + NADH + 2 phosphate  (cytosol)

10. 2-Octaprenyl-6-methoxy-benzoquinol methylase, EC 2.1.1.201
   2-Octaprenyl-6-methoxy-1,4-benzoquinol + S-Adenosyl-L-methionine => 2-Octaprenyl-3-methyl-6-methoxy- 1,4-benzoquinol + S-Adenosyl-L-homocysteine + H+  (cytosol)

11. 2-Octaprenyl-3-methyl-6-methoxy-1,4-benzoquinol hydroxylase (anaerobic), EC 1.14.13.-
   2-Octaprenyl-3-methyl-6-methoxy- 1,4-benzoquinol + 2 ATP + 3 H2O + NAD+ => 2-Octaprenyl-3-methyl-5-hydroxy-6-methoxy-1,4-benzoquinol + 2 ADP + 3 H+ + NADH + 2 phosphate  (cytosol)

12. 3-Dimethylubiquinonol 3-methyltransferase, EC 2.1.1.64
   2-Octaprenyl-3-methyl-5-hydroxy-6-methoxy-1,4-benzoquinol + S-Adenosyl-L-methionine => S-Adenosyl-L-homocysteine + H+ + Ubiquinol-8  (cytosol)

13. 2-Octaprenylphenol hydroxylase (anaerobic)
   2-Octaprenylphenol + 2 ATP + 3 H2O + NAD+ => 2-Octaprenyl-6-hydroxyphenol + 2 ADP + 3 H+ + NADH + 2 phosphate  (cytosol)

14. 2 succinyl 6 hydroxy 2 4 cyclohexadiene 1 carboxylate synthase, EC 4.2.99.20, 2.2.1.9
   2-Oxoglutarate + H+ + Isochorismate <=> 2-Succinyl-6-hydroxy-2,4-cyclohexadiene-1-carboxylate + CO2 + Pyruvate  (cytosol)

15. O-succinylbenzoate-CoA synthase, EC 4.2.1.-
   2-Succinyl-6-hydroxy-2,4-cyclohexadiene-1-carboxylate => H2O + o-Succinylbenzoate  (cytosol)

16. o-succinylbenzoate-CoA ligase, EC 6.2.1.26
   ATP + CoA + o-Succinylbenzoate => AMP + Diphosphate + O-Succinylbenzoyl-CoA  (cytosol)

17. naphthoate synthase, EC 4.1.3.36
   O-Succinylbenzoyl-CoA => CoA + 1,4-Dihydroxy-2-naphthoate  (cytosol)

18. 1,4-dihydroxy-2-naphthoate octaprenyltransferase, EC 2.5.1.74
   1,4-Dihydroxy-2-naphthoate + H+ + all-trans-Octaprenyl diphosphate => 2-Demethylmenaquinol 8 + CO2 + Diphosphate  (cytosol)

19. S-adenosylmethione:2-demthylmenaquinole methyltransferase (menaquinone 8), EC 2.1.1.163
   2-Demethylmenaquinol 8 + S-Adenosyl-L-methionine => S-Adenosyl-L-homocysteine + H+ + Menaquinol 8  (cytosol)

20. isochorismate synthase, EC 5.4.99.6
   chorismate <=> Isochorismate  (cytosol)
   Genes: ABNIH22_RS37755